Butanoate metabolism in an organism or community that the file does not name
Subsystem of 709 (emmaatlls/git_repository_emma), a genome-scale metabolic model of an organism or community that the file does not name. It holds 10 reactions and 8 genes.
The model file names no subsystems; reactions are grouped by the subsystem or pathway that their identifiers have in BiGG, VMH, KEGG or MetaCyc, so a group may be only a fragment of its pathway.

- (R)-3-Hydroxybutanoate + Nicotinamide adenine dinucleotide ⇌ Acetoacetate + H+ + Nicotinamide adenine dinucleotide - reduced in the cytosol. 3-HYDROXYBUTYRATE-DEHYDROGENASE-RXN (EC 1.1.1.30), encoded by BFONLB_01696. Rhea 20521, 20522; KEGG R01361; MetaNetX MNXR96232.
- R R 2 3 Butanediol + Nicotinamide adenine dinucleotide ⇌ R Acetoin + H+ + Nicotinamide adenine dinucleotide - reduced in the cytosol. R R  butanediol dehydrogenase (EC 1.1.1.4), encoded by BFONLB_05203. MetaNetX MNXR96327.
- R Acetoin + Nicotinamide adenine dinucleotide → Diacetyl + H+ + Nicotinamide adenine dinucleotide - reduced in the cytosol. Acetoin dehydrogenase (EC 1.1.1.303), encoded by BFONLB_03965. Rhea 22900, 22901; KEGG R02855; MetaNetX MNXR95419.
- Diacetyl + Nicotinamide adenine dinucleotide - reduced + H+ → R Acetoin + Nicotinamide adenine dinucleotide in the cytosol. ACTD_1, encoded by BFONLB_04548.
- R Acetoin + Nicotinamide adenine dinucleotide phosphate → Diacetyl + H+ + Nicotinamide adenine dinucleotide phosphate - reduced in the cytosol. Acetoin dehydrogenase, encoded by BFONLB_03965. KEGG R02856; MetaNetX MNXR95421.
- Diacetyl + Nicotinamide adenine dinucleotide - reduced + H+ → S-acetoin + Nicotinamide adenine dinucleotide in the cytosol. SAOR, encoded by BFONLB_04548.
- R Acetoin ⇌ S-acetoin in the cytosol. ARSR, no gene assigned.
- ATP + Butyrate (n-C4:0) ⇌ ADP + Butanoyl phosphate in the cytosol. Butyrate kinase (EC 2.7.2.7), encoded by BFONLB_01561. MetaNetX MNXR96349.
- Butanoyl-CoA + Phosphate ⇌ Butanoyl phosphate + Coenzyme A in the cytosol. Phosphate butyryltransferase (EC 2.3.1.19), encoded by BFONLB_01559 or BFONLB_06052. Rhea 20892, 20893; KEGG R01174; MetaNetX MNXR102390.
- CO2 + H2O ⇌ H+ + Bicarbonate in the cytosol. HCO3 equilibration reaction (EC 4.2.1.1), encoded by BFONLB_06641 (can also be spontaneous). Rhea 10748, 10749; KEGG R00132, R10092; MetaNetX MNXR100482.

Genes: BFONLB_03965, BFONLB_04548, BFONLB_01696, BFONLB_05203, BFONLB_01561, BFONLB_06641, BFONLB_01559, BFONLB_06052